# Metabolic pathways - Shigella flexneri NCTC1 (serotype 2a) (part 3 of 10)
KEGG pathway sft01100
Organism: Shigella flexneri NCTC1 (serotype 2a) (Prokaryotes > Bacteria > Enterobacteria > Shigella)
Genes are placed on KEGG's reference pathway by orthology. The organism may not use every step.

[Riboflavin biosynthesis, plants and bacteria, GTP => riboflavin/FMN/FAD (module M00125, complete in this genome)]
7) 6,7-Dimethyl-8-(D-ribityl)lumazine <=> Riboflavin. 2 6,7-Dimethyl-8-(D-ribityl)lumazine <=> Riboflavin + 5-Amino-6-(1-D-ribitylamino)uracil (R00066, EC 2.5.1.9). Catalysed by riboflavin synthase: ribE_2 (NCTC1_01834).
8) Riboflavin <=> FMN. ATP + Riboflavin <=> ADP + FMN (R00549, EC 2.7.1.26). Catalysed by riboflavin kinase / FMN adenylyltransferase: ribF (NCTC1_00022).
9) FMN <=> FAD. ATP + FMN <=> Diphosphate + FAD (R00161, EC 2.7.7.2). Catalysed by riboflavin kinase / FMN adenylyltransferase: ribF.

[Menaquinone biosynthesis, chorismate (+ polyprenyl-PP) => menaquinol (module M00116, complete in this genome)]
1) Chorismate <=> Isochorismate (R01717, EC 5.4.4.2). Catalysed by isochorismate synthase: entC_2 (NCTC1_00529); menaquinone-specific isochorismate synthase: menF (NCTC1_02578).
2) Isochorismate <=> 2-Succinyl-5-enolpyruvyl-6-hydroxy-3-cyclohexene-1-carboxylate. Isochorismate + 2-Oxoglutarate <=> 2-Succinyl-5-enolpyruvyl-6-hydroxy-3-cyclohexene-1-carboxylate + CO2 (R08165, EC 2.2.1.9). Catalysed by 2-succinyl-5-enolpyruvyl-6-hydroxy-3-cyclohexene-1-carboxylate synthase: menD (NCTC1_02577).
3) 2-Succinyl-5-enolpyruvyl-6-hydroxy-3-cyclohexene-1-carboxylate <=> (1R,6R)-6-Hydroxy-2-succinylcyclohexa-2,4-diene-1-carboxylate. 2-Succinyl-5-enolpyruvyl-6-hydroxy-3-cyclohexene-1-carboxylate <=> (1R,6R)-6-Hydroxy-2-succinylcyclohexa-2,4-diene-1-carboxylate + Pyruvate (R08166, EC 4.2.99.20). Catalysed by 2-succinyl-6-hydroxy-2,4-cyclohexadiene-1-carboxylate synthase: menH (NCTC1_02576).
4) (1R,6R)-6-Hydroxy-2-succinylcyclohexa-2,4-diene-1-carboxylate <=> 2-Succinylbenzoate. 2-Succinylbenzoate + H2O <=> (1R,6R)-6-Hydroxy-2-succinylcyclohexa-2,4-diene-1-carboxylate (R04031, EC 4.2.1.113). Catalysed by o-succinylbenzoate synthase: menC (NCTC1_02574).
5) 2-Succinylbenzoate <=> 2-Succinylbenzoyl-CoA. ATP + 2-Succinylbenzoate + CoA <=> AMP + Diphosphate + 2-Succinylbenzoyl-CoA (R04030, EC 6.2.1.26). Catalysed by o-succinylbenzoate---CoA ligase: menE (NCTC1_02573).
6) 2-Succinylbenzoyl-CoA <=> 1,4-Dihydroxy-2-naphthoyl-CoA. 2-Succinylbenzoyl-CoA <=> 1,4-Dihydroxy-2-naphthoyl-CoA + H2O (R07263, EC 4.1.3.36). Catalysed by naphthoate synthase: menB (NCTC1_02575).
7) 1,4-Dihydroxy-2-naphthoyl-CoA <=> 1,4-Dihydroxy-2-naphthoate. 1,4-Dihydroxy-2-naphthoyl-CoA + H2O <=> 1,4-Dihydroxy-2-naphthoate + CoA (R07262, EC 3.1.2.28). Catalysed by 1,4-dihydroxy-2-naphthoyl-CoA hydrolase: ydiI (NCTC1_01861).
8) 1,4-Dihydroxy-2-naphthoate + all-trans-Polyprenyl diphosphate <=> Demethylmenaquinol. all-trans-Polyprenyl diphosphate + 1,4-Dihydroxy-2-naphthoate <=> Demethylmenaquinol + Diphosphate + CO2 (R10757, EC 2.5.1.74). Catalysed by 1,4-dihydroxy-2-naphthoate polyprenyltransferase: menA (NCTC1_04338).
9) Demethylmenaquinol <=> Menaquinol. Demethylmenaquinol + S-Adenosyl-L-methionine <=> Menaquinol + S-Adenosyl-L-homocysteine (R09736, EC 2.1.1.163). Catalysed by demethylmenaquinone methyltransferase / 2-methoxy-6-polyprenyl-1,4-benzoquinol methylase: ubiE (NCTC1_04228).

[Ubiquinone biosynthesis, prokaryotes, chorismate (+ polyprenyl-PP) => ubiquinol (module M00117, complete in this genome)]
1) Chorismate <=> 4-Hydroxybenzoate. 4-Hydroxybenzoate + Pyruvate <=> Chorismate (R01302, EC 4.1.3.40). Catalysed by chorismate lyase: ubiC (NCTC1_04529).
2) 4-Hydroxybenzoate + all-trans-Polyprenyl diphosphate <=> 4-Hydroxy-3-polyprenylbenzoate. all-trans-Polyprenyl diphosphate + 4-Hydroxybenzoate <=> 4-Hydroxy-3-polyprenylbenzoate + Diphosphate (R05000, EC 2.5.1.39). Catalysed by 4-hydroxybenzoate polyprenyltransferase: ubiA (NCTC1_04528).
3) 4-Hydroxy-3-polyprenylbenzoate <=> 2-Polyprenylphenol. 2-Polyprenylphenol + CO2 <=> 4-Hydroxy-3-polyprenylbenzoate (R04985, EC 4.1.1.98). Catalysed by 4-hydroxy-3-polyprenylbenzoate decarboxylase: ubiD (NCTC1_04236); flavin prenyltransferase: ubiX (NCTC1_02622), pad1 (NCTC1_03040).
4) 2-Polyprenylphenol <=> 2-Polyprenyl-6-hydroxyphenol. 2-Polyprenylphenol + NADPH + H+ + Oxygen <=> 2-Polyprenyl-6-hydroxyphenol + NADP+ + H2O (R08768, EC 1.14.13.240). Catalysed by 2-polyprenylphenol 6-hydroxylase: visC (NCTC1_03181).
5) 2-Polyprenyl-6-hydroxyphenol <=> 2-Polyprenyl-6-methoxyphenol. 2-Polyprenyl-6-hydroxyphenol + S-Adenosyl-L-methionine <=> 2-Polyprenyl-6-methoxyphenol + S-Adenosyl-L-homocysteine (R08769, EC 2.1.1.222). Catalysed by 2-polyprenyl-6-hydroxyphenyl methylase / 3-demethylubiquinone-9 3-methyltransferase: ubiG (NCTC1_02544).
6) 2-Polyprenyl-6-methoxyphenol <=> 2-Methoxy-6-all-trans-polyprenyl-1,4-benzoquinol. 2-Polyprenyl-6-methoxyphenol + Oxygen <=> 2-Methoxy-6-all-trans-polyprenyl-1,4-benzoquinol + H2O (R12658, EC 1.14.13.-). Catalysed by 2-octaprenyl-6-methoxyphenol hydroxylase: ubiH (NCTC1_03182).
7) 2-Methoxy-6-all-trans-polyprenyl-1,4-benzoquinol <=> 5-Methoxy-2-methyl-3-(all-trans-polyprenyl)benzene-1,4-diol. S-Adenosyl-L-methionine + 2-Methoxy-6-all-trans-polyprenyl-1,4-benzoquinol <=> S-Adenosyl-L-homocysteine + 5-Methoxy-2-methyl-3-(all-trans-polyprenyl)benzene-1,4-diol (R09737, EC 2.1.1.201). Catalysed by demethylmenaquinone methyltransferase / 2-methoxy-6-polyprenyl-1,4-benzoquinol methylase: ubiE.
8) 5-Methoxy-2-methyl-3-(all-trans-polyprenyl)benzene-1,4-diol <=> 3-Demethylubiquinol. 5-Methoxy-2-methyl-3-(all-trans-polyprenyl)benzene-1,4-diol + Reduced acceptor + Oxygen <=> 3-Demethylubiquinol + Acceptor + H2O (R12067, EC 1.14.99.60). Catalysed by 3-demethoxyubiquinol 3-hydroxylase: ubiF (NCTC1_00668).
9) 3-Demethylubiquinol <=> Ubiquinol. S-Adenosyl-L-methionine + 3-Demethylubiquinol <=> S-Adenosyl-L-homocysteine + Ubiquinol (R12657, EC 2.1.1.64). Catalysed by 2-polyprenyl-6-hydroxyphenyl methylase / 3-demethylubiquinone-9 3-methyltransferase: ubiG.

[Thiamine biosynthesis, prokaryotes, AIR (+ DXP/tyrosine) => TMP/TPP (module M00127, complete in this genome)]
1) Sulfur-carrier protein <=> Adenylyl-[sulfur-carrier protein]. Sulfur-carrier protein + ATP <=> Adenylyl-[sulfur-carrier protein] + Diphosphate (R07459, EC 2.7.7.73). Catalysed by sulfur carrier protein ThiS adenylyltransferase: thiF_2 (NCTC1_04410).
2) Adenylyl-[sulfur-carrier protein] <=> Thiocarboxy-[sulfur-carrier protein]. [Enzyme]-S-sulfanylcysteine + Adenylyl-[sulfur-carrier protein] + Reduced acceptor <=> AMP + Thiocarboxy-[sulfur-carrier protein] + [Enzyme]-cysteine + Acceptor (R07461, EC 2.8.1.4). Catalysed by tRNA uracil 4-sulfurtransferase: thiI (NCTC1_00370).
3) New starting compound: L-Tyrosine <=> Iminoglycine. L-Tyrosine + S-Adenosyl-L-methionine + Reduced acceptor <=> Iminoglycine + 4-Cresol + 5'-Deoxyadenosine + L-Methionine + Acceptor (R10246, EC 4.1.99.19). Catalysed by 2-iminoacetate synthase: thiH (NCTC1_04407).
4) 1-Deoxy-D-xylulose 5-phosphate + Iminoglycine + Thiocarboxy-[sulfur-carrier protein] <=> 2-[(2R,5Z)-2-Carboxy-4-methylthiazol-5(2H)-ylidene]ethyl phosphate. 1-Deoxy-D-xylulose 5-phosphate + Iminoglycine + Thiocarboxy-[sulfur-carrier protein] <=> 2-[(2R,5Z)-2-Carboxy-4-methylthiazol-5(2H)-ylidene]ethyl phosphate + Sulfur-carrier protein + 2 H2O (R10247, EC 2.8.1.10). Catalysed by thiazole synthase: thiG (NCTC1_04408).
5) 2-[(2R,5Z)-2-Carboxy-4-methylthiazol-5(2H)-ylidene]ethyl phosphate <=> 2-(2-Carboxy-4-methylthiazol-5-yl)ethyl phosphate. Reaction R09977. No gene is listed for this step.
6) New starting compound: Aminoimidazole ribotide <=> 4-Amino-2-methyl-5-(phosphooxymethyl)pyrimidine. Aminoimidazole ribotide + S-Adenosyl-L-methionine <=> 4-Amino-2-methyl-5-(phosphooxymethyl)pyrimidine + 5'-Deoxyadenosine + L-Methionine + Formate + CO (R03472, EC 4.1.99.17). Catalysed by phosphomethylpyrimidine synthase: thiC (NCTC1_04412).
7) 4-Amino-2-methyl-5-(phosphooxymethyl)pyrimidine <=> 4-Amino-5-hydroxymethyl-2-methylpyrimidine diphosphate. ATP + 4-Amino-2-methyl-5-(phosphooxymethyl)pyrimidine <=> ADP + 4-Amino-5-hydroxymethyl-2-methylpyrimidine diphosphate (R04509, EC 2.7.4.7). Catalysed by hydroxymethylpyrimidine/phosphomethylpyrimidine kinase: thiD (NCTC1_02380).
8) 4-Amino-5-hydroxymethyl-2-methylpyrimidine diphosphate + 2-(2-Carboxy-4-methylthiazol-5-yl)ethyl phosphate <=> Thiamin monophosphate. 4-Amino-5-hydroxymethyl-2-methylpyrimidine diphosphate + 2-(2-Carboxy-4-methylthiazol-5-yl)ethyl phosphate <=> Thiamin monophosphate + Diphosphate + CO2 (R10712, EC 2.5.1.3). Catalysed by thiamine-phosphate pyrophosphorylase: thiE (NCTC1_04411).
9) Thiamin monophosphate <=> Thiamin diphosphate. ATP + Thiamin monophosphate <=> ADP + Thiamin diphosphate (R00617, EC 2.7.4.16). Catalysed by thiamine-monophosphate kinase: thiL (NCTC1_00364).

[Deoxyribonucleotide biosynthesis, ADP/GDP/CDP/UDP => dATP/dGTP/dCTP/dUTP (module M00053, complete in this genome)]
1) ADP <=> dADP. dADP + Thioredoxin disulfide + H2O <=> Thioredoxin + ADP (R02017, EC 1.17.4.1). Catalysed by ribonucleoside-diphosphate reductase alpha chain: nrdA (NCTC1_02549), nrdE (NCTC1_02972); ribonucleoside-diphosphate reductase beta chain: nrdB (NCTC1_02550), nrdF (NCTC1_02973).
2) dADP <=> dATP. ATP + dADP <=> ADP + dATP (R01137, EC 2.7.4.6). Catalysed by nucleoside-diphosphate kinase: ndk (NCTC1_02819).
3) New starting compound: GDP <=> dGDP. dGDP + Thioredoxin disulfide + H2O <=> GDP + Thioredoxin (R02019, EC 1.17.4.1). Catalysed by ribonucleoside-diphosphate reductase alpha chain: nrdA, nrdE; ribonucleoside-diphosphate reductase beta chain: nrdB, nrdF.
4) dGDP <=> dGTP. ATP + dGDP <=> ADP + dGTP (R01857, EC 2.7.4.6). Catalysed by nucleoside-diphosphate kinase: ndk.
5) New starting compound: CDP <=> dCDP. dCDP + Thioredoxin disulfide + H2O <=> Thioredoxin + CDP (R02024, EC 1.17.4.1). Catalysed by ribonucleoside-diphosphate reductase alpha chain: nrdA, nrdE; ribonucleoside-diphosphate reductase beta chain: nrdB, nrdF.
6) dCDP <=> dCTP. ATP + dCDP <=> ADP + dCTP (R02326, EC 2.7.4.6). Catalysed by nucleoside-diphosphate kinase: ndk.
7) New starting compound: UDP <=> dUDP. dUDP + Thioredoxin disulfide + H2O <=> Thioredoxin + UDP (R02018, EC 1.17.4.1). Catalysed by ribonucleoside-diphosphate reductase alpha chain: nrdA, nrdE; ribonucleoside-diphosphate reductase beta chain: nrdB, nrdF.
8) dUDP <=> dUTP. ATP + dUDP <=> ADP + dUTP (R02331, EC 2.7.4.6). Catalysed by nucleoside-diphosphate kinase: ndk.

[Gluconeogenesis, oxaloacetate => fructose-6P (module M00003, complete in this genome)]
1) Oxaloacetate <=> Phosphoenolpyruvate. ATP + Oxaloacetate <=> ADP + Phosphoenolpyruvate + CO2 (R00341, EC 4.1.1.49). Catalysed by phosphoenolpyruvate carboxykinase (ATP): pckA (NCTC1_03702).
2) Phosphoenolpyruvate <=> 2-Phospho-D-glycerate. Reaction R00658 (eno), as in step 9 of module M00001.
3) 2-Phospho-D-glycerate <=> 3-Phospho-D-glycerate. Reaction R01518 (gpmA, gpmM, cobC_2), as in step 8 of module M00001.
4) 3-Phospho-D-glycerate <=> 3-Phospho-D-glyceroyl phosphate. Reaction R01512 (pgk), as in step 7 of module M00001.
5) 3-Phospho-D-glyceroyl phosphate <=> D-Glyceraldehyde 3-phosphate. Reaction R01061 (gapA, gap), as in step 6 of module M00001.
6) D-Glyceraldehyde 3-phosphate <=> Glycerone phosphate. Reaction R01015 (tpiA), as in step 5 of module M00001.
7) Glycerone phosphate + D-Glyceraldehyde 3-phosphate <=> D-Fructose 1,6-bisphosphate. Reaction R01068 (fbaA, fbaB), as in step 4 of module M00001.
8) D-Fructose 1,6-bisphosphate <=> D-Fructose 6-phosphate. D-Fructose 1,6-bisphosphate + H2O <=> D-Fructose 6-phosphate + Orthophosphate (R00762, EC 3.1.3.11). Catalysed by fructose-1,6-bisphosphatase II: yggF (NCTC1_03213), glpX (NCTC1_04333); fructose-1,6-bisphosphatase I: fbp (NCTC1_04624).

[Siroheme biosynthesis, glutamyl-tRNA => siroheme (module M00846, complete in this genome)]
1) L-Glutamyl-tRNA(Glu) <=> (S)-4-Amino-5-oxopentanoate. Reaction R04109 (hemA), as in step 2 of module M00121.
2) (S)-4-Amino-5-oxopentanoate <=> 5-Aminolevulinate. Reaction R02272 (hemL), as in step 3 of module M00121.
3) 5-Aminolevulinate <=> Porphobilinogen. Reaction R00036 (hemB), as in step 4 of module M00121.
4) Porphobilinogen <=> Hydroxymethylbilane. Reaction R00084 (hemC), as in step 5 of module M00121.
5) Hydroxymethylbilane <=> Uroporphyrinogen III. Reaction R03165 (hemD), as in step 6 of module M00121.
6) Uroporphyrinogen III <=> Precorrin 2. 2 S-Adenosyl-L-methionine + Uroporphyrinogen III <=> 2 S-Adenosyl-L-homocysteine + Precorrin 2 (R03194, EC 2.1.1.107). Catalysed by uroporphyrin-III C-methyltransferase / precorrin-2 dehydrogenase / sirohydrochlorin ferrochelatase: cysG (NCTC1_03667); uroporphyrin-III C-methyltransferase: hemX (NCTC1_04193).
7) Precorrin 2 <=> Sirohydrochlorin. Precorrin 2 + NAD+ <=> Sirohydrochlorin + NADH + H+ (R03947, EC 1.3.1.76). Catalysed by uroporphyrin-III C-methyltransferase / precorrin-2 dehydrogenase / sirohydrochlorin ferrochelatase: cysG.
8) Sirohydrochlorin <=> Siroheme. Siroheme + 2 H+ <=> Fe2+ + Sirohydrochlorin (R02864, EC 4.99.1.4). Catalysed by uroporphyrin-III C-methyltransferase / precorrin-2 dehydrogenase / sirohydrochlorin ferrochelatase: cysG.

[Ubiquinone biosynthesis, O2-independent, prokaryotes, chorismate (+ polyprenyl-PP) => ubiquinol (module M00989, complete in this genome)]
1) Chorismate <=> 4-Hydroxybenzoate. Reaction R01302 (ubiC), as in step 1 of module M00117.
2) 4-Hydroxybenzoate + all-trans-Polyprenyl diphosphate <=> 4-Hydroxy-3-polyprenylbenzoate. Reaction R05000 (ubiA), as in step 2 of module M00117.
3) 4-Hydroxy-3-polyprenylbenzoate <=> 2-Polyprenylphenol. Reaction R04985 (ubiD, ubiX, pad1), as in step 3 of module M00117.
4) 2-Polyprenylphenol <=> 2-Polyprenyl-6-hydroxyphenol. 2-Polyprenylphenol + Prephenate + Acceptor <=> 2-Polyprenyl-6-hydroxyphenol + Phenylpyruvate + CO2 + Reduced acceptor (R13439, EC 1.97.1.15). Catalysed by 2-(all-trans-polyprenyl)phenol 6-hydroxylase (prephenate) UbiU: yhbU (NCTC1_03470); 2-(all-trans-polyprenyl)phenol 6-hydroxylase (prephenate) UbiV: yhbV (NCTC1_03471).
5) 2-Polyprenyl-6-hydroxyphenol <=> 2-Polyprenyl-6-methoxyphenol. Reaction R08769 (ubiG), as in step 5 of module M00117.
6) 2-Polyprenyl-6-methoxyphenol <=> 2-Methoxy-6-all-trans-polyprenyl-1,4-benzoquinol. 2-Polyprenyl-6-methoxyphenol + Prephenate + Acceptor <=> 2-Methoxy-6-all-trans-polyprenyl-1,4-benzoquinol + Phenylpyruvate + CO2 + Reduced acceptor (R13440, EC 1.97.1.15). Catalysed by 2-(all-trans-polyprenyl)phenol 6-hydroxylase (prephenate) UbiU: yhbU; 2-(all-trans-polyprenyl)phenol 6-hydroxylase (prephenate) UbiV: yhbV.
7) 2-Methoxy-6-all-trans-polyprenyl-1,4-benzoquinol <=> 5-Methoxy-2-methyl-3-(all-trans-polyprenyl)benzene-1,4-diol. Reaction R09737 (ubiE), as in step 7 of module M00117.
8) 5-Methoxy-2-methyl-3-(all-trans-polyprenyl)benzene-1,4-diol <=> 3-Demethylubiquinol. 5-Methoxy-2-methyl-3-(all-trans-polyprenyl)benzene-1,4-diol + Prephenate + Acceptor <=> 3-Demethylubiquinol + Phenylpyruvate + CO2 + Reduced acceptor (R13441, EC 1.97.1.15). Catalysed by 2-(all-trans-polyprenyl)phenol 6-hydroxylase (prephenate) UbiU: yhbU; 2-(all-trans-polyprenyl)phenol 6-hydroxylase (prephenate) UbiV: yhbV.
9) 3-Demethylubiquinol <=> Ubiquinol. Reaction R12657 (ubiG), as in step 9 of module M00117.

[PreQ1 biosynthesis, GTP => 7-Aminomethyl-7-deazaguanine (module M00988, complete in this genome)]
1) GTP <=> Formamidopyrimidine nucleoside triphosphate. Reaction R00428 (folE), as in step 1 of module M00126.
2) Formamidopyrimidine nucleoside triphosphate <=> 2,5-Diaminopyrimidine nucleoside triphosphate. Reaction R05046 (folE), as in step 2 of module M00126.
3) 2,5-Diaminopyrimidine nucleoside triphosphate <=> 2,5-Diamino-6-(5'-triphosphoryl-3',4'-trihydroxy-2'-oxopentyl)-amino-4-oxopyrimidine. Reaction R05048 (folE), as in step 3 of module M00126.
4) 2,5-Diamino-6-(5'-triphosphoryl-3',4'-trihydroxy-2'-oxopentyl)-amino-4-oxopyrimidine <=> 7,8-Dihydroneopterin 3'-triphosphate. Reaction R04639 (folE), as in step 4 of module M00126.
5) 7,8-Dihydroneopterin 3'-triphosphate <=> 6-Carboxy-5,6,7,8-tetrahydropterin. 7,8-Dihydroneopterin 3'-triphosphate + H2O <=> 6-Carboxy-5,6,7,8-tetrahydropterin + Acetaldehyde + Triphosphate (R09959, EC 4.1.2.50). Catalysed by 6-pyruvoyltetrahydropterin/6-carboxytetrahydropterin synthase: sscR (NCTC1_03060).
6) 6-Carboxy-5,6,7,8-tetrahydropterin <=> 7-Carboxy-7-carbaguanine. 6-Carboxy-5,6,7,8-tetrahydropterin <=> 7-Carboxy-7-carbaguanine + Ammonia (R10002, EC 4.3.99.3). Catalysed by 7-carboxy-7-deazaguanine synthase: queE (NCTC1_03070).
7) 7-Carboxy-7-carbaguanine <=> 7-Cyano-7-carbaguanine. 2 ATP + Ammonia + 7-Carboxy-7-carbaguanine <=> 2 AMP + 2 Diphosphate + 7-Cyano-7-carbaguanine (R09978, EC 6.3.4.20). Catalysed by 7-cyano-7-deazaguanine synthase: queC (NCTC1_00401).
8) 7-Cyano-7-carbaguanine <=> 7-Aminomethyl-7-carbaguanine. 7-Aminomethyl-7-carbaguanine + 2 NADP+ <=> 7-Cyano-7-carbaguanine + 2 NADPH + 2 H+ (R07605, EC 1.7.1.13). Catalysed by 7-cyano-7-deazaguanine reductase: queF (NCTC1_03087).

[Shikimate pathway, phosphoenolpyruvate + erythrose-4P => chorismate (module M00022, complete in this genome)]
1) Phosphoenolpyruvate + D-Erythrose 4-phosphate <=> 2-Dehydro-3-deoxy-D-arabino-heptonate 7-phosphate. Phosphoenolpyruvate + D-Erythrose 4-phosphate + H2O <=> 2-Dehydro-3-deoxy-D-arabino-heptonate 7-phosphate + Orthophosphate (R01826, EC 2.5.1.54). Catalysed by 3-deoxy-7-phosphoheptulonate synthase: aroG (NCTC1_00579), aroH (NCTC1_01646), aroF (NCTC1_02926).
2) 2-Dehydro-3-deoxy-D-arabino-heptonate 7-phosphate <=> 3-Dehydroquinate. 2-Dehydro-3-deoxy-D-arabino-heptonate 7-phosphate <=> 3-Dehydroquinate + Orthophosphate (R03083, EC 4.2.3.4). Catalysed by 3-dehydroquinate synthase: aroB (NCTC1_03688).
3) 3-Dehydroquinate <=> 3-Dehydroshikimate. 3-Dehydroquinate <=> 3-Dehydroshikimate + H2O (R03084, EC 4.2.1.10). Catalysed by 3-dehydroquinate dehydratase I: aroD (NCTC1_01869).
4) 3-Dehydroshikimate <=> Shikimate. Shikimate + NADP+ <=> 3-Dehydroshikimate + NADPH + H+ (R02413, EC 1.1.1.25, 1.1.1.282). Catalysed by shikimate dehydrogenase: aroE (NCTC1_03593); quinate/shikimate dehydrogenase: ydiB (NCTC1_01868).
5) Shikimate <=> Shikimate 3-phosphate. ATP + Shikimate <=> ADP + Shikimate 3-phosphate (R02412, EC 2.7.1.71). Catalysed by shikimate kinase: aroL (NCTC1_00336), aroK (NCTC1_03689).
6) Shikimate 3-phosphate <=> 5-O-(1-Carboxyvinyl)-3-phosphoshikimate. Phosphoenolpyruvate + Shikimate 3-phosphate <=> Orthophosphate + 5-O-(1-Carboxyvinyl)-3-phosphoshikimate (R03460, EC 2.5.1.19). Catalysed by 3-phosphoshikimate 1-carboxyvinyltransferase: aroA (NCTC1_00938).
7) 5-O-(1-Carboxyvinyl)-3-phosphoshikimate <=> Chorismate. 5-O-(1-Carboxyvinyl)-3-phosphoshikimate <=> Chorismate + Orthophosphate (R01714, EC 4.2.3.5). Catalysed by chorismate synthase: aroC (NCTC1_02640).

[Pyridoxal phosphate biosynthesis, erythrose-4P => pyridoxal-P (module M00124, complete in this genome)]
1) D-Erythrose 4-phosphate <=> 4-Phospho-D-erythronate. D-Erythrose 4-phosphate + NAD+ + H2O <=> 4-Phospho-D-erythronate + NADH + H+ (R01825, EC 1.2.1.72). Catalysed by D-erythrose 4-phosphate dehydrogenase: epd (NCTC1_03204).
2) 4-Phospho-D-erythronate <=> 2-Oxo-3-hydroxy-4-phosphobutanoate. 4-Phospho-D-erythronate + NAD+ <=> 2-Oxo-3-hydroxy-4-phosphobutanoate + NADH + H+ (R04210, EC 1.1.1.290). Catalysed by erythronate-4-phosphate dehydrogenase: pdxB (NCTC1_02631).
3) 2-Oxo-3-hydroxy-4-phosphobutanoate <=> O-Phospho-4-hydroxy-L-threonine. O-Phospho-4-hydroxy-L-threonine + 2-Oxoglutarate <=> 2-Oxo-3-hydroxy-4-phosphobutanoate + L-Glutamate (R05085, EC 2.6.1.52). Catalysed by phosphoserine aminotransferase: serC (NCTC1_00937).
4) O-Phospho-4-hydroxy-L-threonine <=> 2-Amino-3-oxo-4-phosphonooxybutyrate. O-Phospho-4-hydroxy-L-threonine + NAD+ <=> 2-Amino-3-oxo-4-phosphonooxybutyrate + NADH + H+ (R05681, EC 1.1.1.262). Catalysed by 4-hydroxythreonine-4-phosphate dehydrogenase: pdxA (NCTC1_00049).
5) 2-Amino-3-oxo-4-phosphonooxybutyrate <=> 3-Amino-2-oxopropyl phosphate. 2-Amino-3-oxo-4-phosphonooxybutyrate <=> 3-Amino-2-oxopropyl phosphate + CO2 (R07406, EC 1.1.1.262). Catalysed by 4-hydroxythreonine-4-phosphate dehydrogenase: pdxA.
6) 3-Amino-2-oxopropyl phosphate <=> Pyridoxine phosphate. 3-Amino-2-oxopropyl phosphate + 1-Deoxy-D-xylulose 5-phosphate <=> Pyridoxine phosphate + Orthophosphate + 2 H2O (R05838, EC 2.6.99.2). Catalysed by pyridoxine 5-phosphate synthase: pdxJ (NCTC1_02887).
7) Pyridoxine phosphate <=> Pyridoxal phosphate. Pyridoxine phosphate + Oxygen <=> Hydrogen peroxide + Pyridoxal phosphate (R00278, EC 1.4.3.5). Catalysed by pyridoxamine 5'-phosphate oxidase: pdxH (NCTC1_01801).

[UDP-MurNAc biosynthesis, Fru-6P => UDP-MurNAc (module M00995, complete in this genome)]
1) D-Fructose 6-phosphate <=> D-Glucosamine 6-phosphate. L-Glutamine + D-Fructose 6-phosphate <=> L-Glutamate + D-Glucosamine 6-phosphate (R00768, EC 2.6.1.16). Catalysed by glutamine---fructose-6-phosphate transaminase (isomerizing): glmS (NCTC1_04112).
2) D-Glucosamine 6-phosphate <=> alpha-D-Glucosamine 1-phosphate. alpha-D-Glucosamine 1-phosphate <=> D-Glucosamine 6-phosphate (R02060, EC 5.4.2.10). Catalysed by phosphoglucosamine mutase: glmM (NCTC1_03491).
3) alpha-D-Glucosamine 1-phosphate <=> N-Acetyl-alpha-D-glucosamine 1-phosphate. Acetyl-CoA + alpha-D-Glucosamine 1-phosphate <=> CoA + N-Acetyl-alpha-D-glucosamine 1-phosphate (R05332, EC 2.3.1.157). Catalysed by bifunctional UDP-N-acetylglucosamine pyrophosphorylase / glucosamine-1-phosphate N-acetyltransferase: glmU (NCTC1_04113).
4) N-Acetyl-alpha-D-glucosamine 1-phosphate <=> UDP-N-acetyl-alpha-D-glucosamine. UTP + N-Acetyl-alpha-D-glucosamine 1-phosphate <=> Diphosphate + UDP-N-acetyl-alpha-D-glucosamine (R00416, EC 2.7.7.23). Catalysed by bifunctional UDP-N-acetylglucosamine pyrophosphorylase / glucosamine-1-phosphate N-acetyltransferase: glmU.
5) UDP-N-acetyl-alpha-D-glucosamine <=> UDP-N-acetyl-3-(1-carboxyvinyl)-D-glucosamine. Phosphoenolpyruvate + UDP-N-acetyl-alpha-D-glucosamine <=> UDP-N-acetyl-3-(1-carboxyvinyl)-D-glucosamine + Orthophosphate (R00660, EC 2.5.1.7). Catalysed by UDP-N-acetylglucosamine 1-carboxyvinyltransferase: murA (NCTC1_03505).
6) UDP-N-acetyl-3-(1-carboxyvinyl)-D-glucosamine <=> UDP-N-acetylmuramate. UDP-N-acetylmuramate + NAD+ <=> UDP-N-acetyl-3-(1-carboxyvinyl)-D-glucosamine + NADH + H+ (R03191, EC 1.3.1.98). Catalysed by UDP-N-acetylmuramate dehydrogenase: murB (NCTC1_04390). Alternatively: UDP-N-acetylmuramate + NADP+ <=> UDP-N-acetyl-3-(1-carboxyvinyl)-D-glucosamine + NADPH + H+ (R03192, EC 1.3.1.98). Catalysed by UDP-N-acetylmuramate dehydrogenase: murB.

[Tryptophan biosynthesis, chorismate => tryptophan (module M00023, complete in this genome)]
1) Chorismate <=> Anthranilate. Chorismate + Ammonia <=> Anthranilate + Pyruvate + H2O (R00985, EC 4.1.3.27). Catalysed by anthranilate synthase component I: trpE (NCTC1_01339); anthranilate synthase/phosphoribosyltransferase: trpD (NCTC1_01338). Alternatively: Chorismate + L-Glutamine <=> Anthranilate + Pyruvate + L-Glutamate (R00986, EC 4.1.3.27). Catalysed by anthranilate synthase component I: trpE; anthranilate synthase/phosphoribosyltransferase: trpD.
2) Anthranilate <=> N-(5-Phospho-D-ribosyl)anthranilate. N-(5-Phospho-D-ribosyl)anthranilate + Diphosphate <=> Anthranilate + 5-Phospho-alpha-D-ribose 1-diphosphate (R01073, EC 2.4.2.18). Catalysed by anthranilate synthase/phosphoribosyltransferase: trpD.
3) N-(5-Phospho-D-ribosyl)anthranilate <=> 1-(2-Carboxyphenylamino)-1-deoxy-D-ribulose 5-phosphate (R03509, EC 5.3.1.24). Catalysed by indole-3-glycerol phosphate synthase / phosphoribosylanthranilate isomerase: trpC (NCTC1_01337).
4) 1-(2-Carboxyphenylamino)-1-deoxy-D-ribulose 5-phosphate <=> Indoleglycerol phosphate. 1-(2-Carboxyphenylamino)-1-deoxy-D-ribulose 5-phosphate <=> Indoleglycerol phosphate + CO2 + H2O (R03508, EC 4.1.1.48). Catalysed by indole-3-glycerol phosphate synthase / phosphoribosylanthranilate isomerase: trpC.
5) Indoleglycerol phosphate <=> L-Tryptophan. L-Serine + Indoleglycerol phosphate <=> L-Tryptophan + D-Glyceraldehyde 3-phosphate + H2O (R02722, EC 4.2.1.20). Catalysed by tryptophan synthase alpha chain: trpA (NCTC1_01335); tryptophan synthase beta chain: trpB (NCTC1_01336).

[De novo pyrimidine biosynthesis, glutamine (+ PRPP) => UMP (module M00051, complete in this genome)]
1) L-Glutamine <=> Carbamoyl phosphate. 2 ATP + L-Glutamine + HCO3- + H2O <=> 2 ADP + Orthophosphate + L-Glutamate + Carbamoyl phosphate (R00575, EC 6.3.5.5). Catalysed by carbamoyl-phosphate synthase large subunit: carB (NCTC1_00030); carbamoyl-phosphate synthase small subunit: carA (NCTC1_00029).
2) Carbamoyl phosphate <=> N-Carbamoyl-L-aspartate. Carbamoyl phosphate + L-Aspartate <=> Orthophosphate + N-Carbamoyl-L-aspartate (R01397, EC 2.1.3.2). Catalysed by aspartate carbamoyltransferase catalytic subunit: pyrB (NCTC1_04610); aspartate carbamoyltransferase regulatory subunit: pyrI (NCTC1_04611).
3) N-Carbamoyl-L-aspartate <=> (S)-Dihydroorotate. (S)-Dihydroorotate + H2O <=> N-Carbamoyl-L-aspartate (R01993, EC 3.5.2.3). Catalysed by dihydroorotase: pyrC (NCTC1_01116).
4) (S)-Dihydroorotate <=> Orotate. (S)-Dihydroorotate + Quinone <=> Orotate + Hydroquinone (R01868, EC 1.3.5.2). Catalysed by dihydroorotate dehydrogenase: pyrD (NCTC1_00982).
5) Orotate + 5-Phospho-alpha-D-ribose 1-diphosphate <=> Orotidine 5'-phosphate. Orotidine 5'-phosphate + Diphosphate <=> Orotate + 5-Phospho-alpha-D-ribose 1-diphosphate (R01870, EC 2.4.2.10). Catalysed by orotate phosphoribosyltransferase: pyrE (NCTC1_03976).
6) Orotidine 5'-phosphate <=> UMP. Orotidine 5'-phosphate <=> UMP + CO2 (R00965, EC 4.1.1.23). Catalysed by orotidine-5'-phosphate decarboxylase: pyrF (NCTC1_01358).

[Glyoxylate cycle (module M00012, complete in this genome)]
1) Acetyl-CoA + Oxaloacetate <=> Citrate. Reaction R00351 (gltA), as in step 1 of module M00009.
2) Citrate <=> cis-Aconitate. Reaction R01325 (dmdA, acnA, acnB), as in step 2 of module M00009.
3) cis-Aconitate <=> Isocitrate. Reaction R01900 (dmdA, acnA, acnB), as in step 2 of module M00009.
4) Isocitrate <=> Glyoxylate. Isocitrate <=> Succinate + Glyoxylate (R00479, EC 4.1.3.1). Catalysed by isocitrate/methylisocitrate lyase: aceA (NCTC1_04434).
5) Acetyl-CoA + Glyoxylate <=> (S)-Malate. (S)-Malate + CoA <=> Acetyl-CoA + H2O + Glyoxylate (R00472, EC 2.3.3.9). Catalysed by malate synthase: glcB (NCTC1_03265), aceB_2 (NCTC1_04433).
6) (S)-Malate <=> Oxaloacetate. Reaction R00342 (mdh), as in step 10 of module M00009.

[Und-P-alpha-L-Ara4N biosynthesis, UDP-Glc => UDP-L-Ara4FN => Und-P-alpha-L-Ara4N (module M00761, complete in this genome)]
1) UDP-glucose <=> UDP-glucuronate. UDP-glucose + H2O + 2 NAD+ <=> UDP-glucuronate + 2 NADH + 2 H+ (R00286, EC 1.1.1.22). Catalysed by UDPglucose 6-dehydrogenase: ugd_2 (NCTC1_02298).
2) UDP-glucuronate <=> UDP-L-Ara4O. UDP-glucuronate + NAD+ <=> UDP-L-Ara4O + CO2 + NADH + H+ (R07658, EC 1.1.1.305). Catalysed by UDP-4-amino-4-deoxy-L-arabinose formyltransferase / UDP-glucuronic acid dehydrogenase (UDP-4-keto-hexauronic acid decarboxylating): arnA (NCTC1_02567).
3) UDP-L-Ara4O <=> UDP-L-Ara4N. UDP-L-Ara4O + L-Glutamate <=> UDP-L-Ara4N + 2-Oxoglutarate (R07659, EC 2.6.1.87). Catalysed by UDP-4-amino-4-deoxy-L-arabinose-oxoglutarate aminotransferase: arnB (NCTC1_02565).
4) UDP-L-Ara4N <=> UDP-L-Ara4FN. 10-Formyltetrahydrofolate + UDP-L-Ara4N <=> Tetrahydrofolate + UDP-L-Ara4FN (R07660, EC 2.1.2.13). Catalysed by UDP-4-amino-4-deoxy-L-arabinose formyltransferase / UDP-glucuronic acid dehydrogenase (UDP-4-keto-hexauronic acid decarboxylating): arnA.
5) UDP-L-Ara4FN <=> Undecaprenyl phosphate alpha-L-Ara4FN. UDP-L-Ara4FN + di-trans,poly-cis-Undecaprenyl phosphate <=> Undecaprenyl phosphate alpha-L-Ara4FN + UDP (R07661, EC 2.4.2.53). Catalysed by undecaprenyl-phosphate 4-deoxy-4-formamido-L-arabinose transferase: arnC (NCTC1_02566).
6) Undecaprenyl phosphate alpha-L-Ara4FN <=> Undecaprenyl phosphate alpha-L-Ara4N. Undecaprenyl phosphate alpha-L-Ara4FN + H2O <=> Undecaprenyl phosphate alpha-L-Ara4N + Formate (R07662, EC 3.5.1.-). Catalysed by undecaprenyl phosphate-alpha-L-ara4FN deformylase: arnD (NCTC1_02568).

[Pyrimidine deoxyribonucleotide biosynthesis, UDP => dTTP (module M00938, complete in this genome)]
1) UDP <=> dUDP. Reaction R02018 (nrdA, nrdE, nrdB, nrdF), as in step 7 of module M00053.
2) dUDP <=> dUTP. Reaction R02331 (ndk), as in step 8 of module M00053.
3) dUTP <=> dUMP. dUTP + H2O <=> dUMP + Diphosphate (R02100, EC 3.6.1.23). Catalysed by dUTP diphosphatase: dut (NCTC1_03974).
